Oscillatoria-nigro-viridis (paromita98/RECONSTRUCTION-OF-GENOME-SCALE-METABOLIC-MODEL): L-tryptophan degradation VIII (to tryptophol)
Organism: an organism or community that the file does not name
6 reactions and 1 gene.

1. L-Tryptophan:2-oxoglutarate aminotransferase (rxn00483_c0), EC 2.6.1.1, 2.6.1.57, 2.6.1.27
   2-Oxoglutarate + L-Tryptophan ⇌ L-Glutamate + Indolepyruvate  (cytosol)
   Genes: NC_019729_1_1965536_1966696
   KEGG R00684; MetaNetX MNXR104947

2. 5-Hydroxy-L-tryptophan:2-oxoglutarate aminotransferase (rxn01947_c0), EC 2.6.1.1, 2.6.1.57, 2.6.1.27
   2-Oxoglutarate + 5-Hydroxy-L-tryptophan ⇌ L-Glutamate + 5-Hydroxyindolepyruvate  (cytosol)
   Genes: NC_019729_1_1965536_1966696
   MetaNetX MNXR107675

3. L-Tryptophan:phenylpyruvate aminotransferase (rxn01002_c0), EC 2.6.1.28
   L-Tryptophan + Phenylpyruvate ⇌ Indolepyruvate + L-Phenylalanine  (cytosol)
   MetaNetX MNXR106959

4. methionine--phenylpyruvate transaminase (rxn11200_c0), EC 2.6.1.28
   L-Phenylalanine + 4-methylthio 2-oxobutyrate ⇌ L-Methionine + Phenylpyruvate  (cytosol)
   MetaNetX MNXR122008

5. 3-(indol-3-yl)pyruvate carboxy-lyase [(2-indol-3-yl)acetaldehyde-forming] (rxn01450_c0), EC 4.1.1.43
   H+ + Indolepyruvate → CO2 + Indoleacetaldehyde  (cytosol)
   KEGG R01974; MetaNetX MNXR100837

6. indole-3-ethanol:NAD+ oxidoreductase (rxn01938_c0), EC 1.1.1.190
   NAD + Tryptophol ⇌ H+ + NADH + Indoleacetaldehyde  (cytosol)
   KEGG R02679; MetaNetX MNXR95724